A KEGG organism pathway
Organism: Brachyspira hyodysenteriae JR80 (Prokaryotes > Bacteria > Spirochaetota > Brachyspira)
Derived from the reference map by orthology, which does not show that the pathway is active here.
Only part of this genome's gene assignments is listed here.

Reaction sequence 1 (genes listed for only part of it):
Step 1: Ammonia => Carbamoyl phosphate. Reaction R00149.
Step 2: Carbamoyl phosphate + L-Ornithine => L-Citrulline. Carbamoyl phosphate + L-Ornithine <=> Orthophosphate + L-Citrulline (R01398, EC 2.1.3.3). Catalysed by ornithine carbamoyltransferase: argF (JR80WH_001255).
Step 3: L-Citrulline + L-Aspartate => N-(L-Arginino)succinate. Reaction R01954.
Step 4: N-(L-Arginino)succinate => L-Arginine + Fumarate. N-(L-Arginino)succinate <=> Fumarate + L-Arginine (R01086, EC 4.3.2.1). Catalysed by argininosuccinate lyase: argH (JR80WH_001253).
Step 5: L-Arginine => L-Ornithine + Urea. L-Arginine + H2O <=> L-Ornithine + Urea (R00551, EC 3.5.3.1). Catalysed by arginase: JR80WH_001775.

Further reactions:
- N-Acetyl-L-glutamate => N-Acetyl-L-glutamate 5-phosphate. ATP + N-Acetyl-L-glutamate <=> ADP + N-Acetyl-L-glutamate 5-phosphate (R02649, EC 2.7.2.8). Catalysed by acetylglutamate kinase: argB (JR80WH_000324).
- N-Acetyl-L-glutamate 5-phosphate => N-Acetyl-L-glutamate 5-semialdehyde. N-Acetyl-L-glutamate 5-semialdehyde + Orthophosphate + NADP+ <=> N-Acetyl-L-glutamate 5-phosphate + NADPH + H+ (R03443, EC 1.2.1.38). Catalysed by N-acetyl-gamma-glutamyl-phosphate reductase: argC (JR80WH_000322).
- L-Glutamine => Carbamoyl phosphate. 2 ATP + L-Glutamine + HCO3- + H2O <=> 2 ADP + Orthophosphate + L-Glutamate + Carbamoyl phosphate (R00575, EC 6.3.5.5). Catalysed by carbamoyl-phosphate synthase large subunit: carB (JR80WH_002210); carbamoyl-phosphate synthase small subunit: carA (JR80WH_002211).
- Ammonia <=> Carbamoyl phosphate. ATP + Ammonia + HCO3- <=> ADP + Carbamoyl phosphate + H2O (R00150, EC 2.7.2.2). Catalysed by carbamate kinase: arcC (JR80WH_002522).
- L-Glutamate <=> Ammonia. L-Glutamate + NADP+ + H2O <=> 2-Oxoglutarate + Ammonia + NADPH + H+ (R00248, EC 1.4.1.4). Catalysed by glutamate dehydrogenase (NADP+): gdhA (JR80WH_002602).
- L-Glutamine => Ammonia. L-Glutamine + H2O <=> L-Glutamate + Ammonia (R00256, EC 6.3.5.5). Catalysed by carbamoyl-phosphate synthase large subunit: carB; carbamoyl-phosphate synthase small subunit: carA.
- 2-Oxoglutarate => L-Glutamate. L-Aspartate + 2-Oxoglutarate <=> Oxaloacetate + L-Glutamate (R00355, EC 2.6.1.1). Catalysed by aspartate aminotransferase: JR80WH_000715.

Name of this pathway: Arginine biosynthesis - Brachyspira hyodysenteriae JR80
KEGG pathway bhyj00220
Class: Metabolism > Amino acid metabolism

Modules complete in this genome:
- Ornithine biosynthesis, glutamate => ornithine (M00028)
